Lactobacillus salivarius strain CCuG45735 (Tjmoutinho/Lactobacillus): Glutathione metabolism
Organism: Ligilactobacillus salivarius
4 reactions and 5 genes.
The model file names no subsystems; reactions are grouped by the subsystem or pathway that their identifiers have in BiGG, VMH, KEGG or MetaCyc, so a group may be only a fragment of its pathway.

- H2O + Cys-Gly <-> Glycine + L-Cysteine in the cytosol. L-cysteinylglycine dipeptidase (EC 3.4.11.1, 3.4.11.2, 3.4.11.23), encoded by 1624__SBML_DOT?SBML_DOT__peg_._1088 or 1624__SBML_DOT?SBML_DOT__peg_._875.
- ATP + L-Glutamate + L-Cysteine -> ADP + Phosphate + H+ + gamma-Glutamylcysteine in the cytosol. L-Glutamate:L-cysteine gamma-ligase (ADP-forming) (EC 6.3.2.2), encoded by 1624__SBML_DOT?SBML_DOT__peg_._1220.
- L-Glutamate + Cys-Gly -> H2O + GSH in the cytosol. glutathione gamma-glutamylaminopeptidase (EC 2.3.2.2, 3.4.19.13), no gene assigned.
- 2 GSH + H2S2O3 <-> H+ + Sulfite + Oxidized glutathione + H2S in the cytosol. Thiosulfate:thiol sulfurtransferase (EC 2.8.1.3), encoded by 1624__SBML_DOT?SBML_DOT__peg_._1742 or 1624__SBML_DOT?SBML_DOT__peg_._643.

Genes: 1624__SBML_DOT?SBML_DOT__peg_._1220, 1624__SBML_DOT?SBML_DOT__peg_._1088, 1624__SBML_DOT?SBML_DOT__peg_._875, 1624__SBML_DOT?SBML_DOT__peg_._1742, 1624__SBML_DOT?SBML_DOT__peg_._643